Model Exported from COBRA Toolbox (emilpaulitz/PCM): MetaCyc:sucrose biosynthesis II
Organism: an organism or community that the file does not name
10 reactions and 3 genes.

reaction | equation | compartment | EC | gene rule | PMID
PGM_h: Phosphoglucomutase | beta-D-glucose 6-phosphate + 0.0395638 prot_G01366 -> Glucose 1-phosphate | chloroplast | 5.4.2.2 | ATN13_5G50950 | -
PGM_h_REV: Phosphoglucomutase (reversible) | Glucose 1-phosphate + 0.11664 prot_G01366 -> beta-D-glucose 6-phosphate | chloroplast | 5.4.2.2 | ATN13_5G50950 | -
R08639: alpha-D-glucose 1,6-phosphomutase | 2 H+, proton + Glucose 1-phosphate + 0.11664 prot_G01366 -> D-Glucose 6-phosphate | chloroplast | 5.4.2.2 | ATN13_5G50950 | -
R08639_REV: alpha-D-glucose 1,6-phosphomutase (reversible) | D-Glucose 6-phosphate + 0.0395638 prot_G01366 -> 2 H+, proton + Glucose 1-phosphate | chloroplast | 5.4.2.2 | ATN13_5G50950 | -
UGPase_h: UDPG pyrophosphorylase | Uridine triphosphate + H+, proton + Glucose 1-phosphate + 0.0365105 prot_G00713 -> Diphosphate, Pyrophosphate + UDP-Glucose | chloroplast | 2.7.7.9 | ATN13_3G51560 | -
UGPase_h_REV: UDPG pyrophosphorylase (reversible) | Diphosphate, Pyrophosphate + UDP-Glucose + 0.0365105 prot_G00713 -> Uridine triphosphate + H+, proton + Glucose 1-phosphate | chloroplast | 2.7.7.9 | ATN13_3G51560 | -
R00766: UDP-glucose:D-fructose-6-phosphate 2-alpha-D-glucosyltransferase | UDP-Glucose + D-Fructose 6-phosphate + 0.447201 prot_standard -> Uridine diphosphate + H+, proton + Sucrose 6'-phosphate | chloroplast | 2.4.1.14 | - | -
R00805: sucrose-6F-phosphate phosphohydrolase | H2O, water + Sucrose 6'-phosphate + 0.447201 prot_standard -> Orthophosphate + 2 H+, proton + Sucrose | chloroplast | 3.1.3.24 | - | -
R02740: alpha-D-Glucose 6-phosphate ketol-isomerase | alpha-D-Glucose 6-phosphate + 0.00466817 prot_G01160 -> D-Fructose 6-phosphate | chloroplast | 5.3.1.9 | ATN13_4G31630 | -
R02740_REV: alpha-D-Glucose 6-phosphate ketol-isomerase (reversible) | D-Fructose 6-phosphate + 0.0239154 prot_G01160 -> alpha-D-Glucose 6-phosphate | chloroplast | 5.3.1.9 | ATN13_4G31630 | -

Genes: ATN13_5G50950, ATN13_4G31630, ATN13_3G51560